GCA_000742135.1 (dienerlab/2026_strain_course): toluene degradation II (aerobic) (via 4-methylcatechol)
Organism: an organism or community that the file does not name
7 reactions and 5 genes.

reaction | equation | compartment | EC | gene rule | PMID
rxn01893_c0: 2-oxopent-4-enoate hydratase | H2O + Oxopent-4-enoate => 4-Hydroxy-2-oxovalerate | cytosol | 4.2.1.80 | KN046818_1_2498 | -
rxn03272_c0: 4-Carboxy-4-hydroxy-2-oxoadipate hydro-lyase | 4-Carboxy-4-hydroxy-2-oxoadipate <=> H2O + 4-Carboxy-2-oxo-3-hexenedioate | cytosol | 4.2.1.80 | KN046818_1_2498 | -
rxn03609_c0: rxn03609 | H2O + 2-Oxohex-trans-4-enoate <=> 4-Hydroxy-2-oxohexanoate | cytosol | 4.2.1.80 | KN046818_1_2498 | -
rxn03610_c0: 4-hydroxy-2-oxopentanoate aldolase(p-xylene) | Pyruvate + Propanal <=> 4-Hydroxy-2-oxohexanoate | cytosol | 4.1.3.39 | KN046818_1_2496 or KN046818_1_3019 or KN046818_1_385 or KN046818_1_3949 | -
rxn04095_c0: 4-Hydroxy-2-oxohexanoate hydro-lyase | H2O + 2-Hydroxy-cis-hex-2,4-dienoate => 4-Hydroxy-2-oxohexanoate | cytosol | 4.2.1.80 | KN046818_1_2498 | -
rxn12708_c0: 4-oxalmesaconate hydratase | H2O + 4-Carboxy-2-hydroxyhexa-2,4-dienedioate <=> 4-oxalcitromalate | cytosol | 4.2.1.80 | KN046818_1_2498 | -
rxn17400_c0: 2-keto-4-pentenoate (vinylpyruvate)hydratase | H2O + 2-keto-4-pentenoate => 4-Hydroxy-2-oxovalerate | cytosol | 4.2.1.80 | KN046818_1_2498 | -